One subsystem of Model Exported from COBRA Toolbox (emilpaulitz/PCM), a genome-scale metabolic model of Arabidopsis thaliana: 5 reactions and 27 genes.

1. (S)-malate:NAD+ oxidoreductase, EC 1.1.1.37
   NAD+ + Malate ⇌ NADH + Oxaloacetate + H+, proton  (chloroplast)
   Genes: LOC107769200 or LOC107783258 or LOC107788327 or LOC107791360 or LOC107821463

2. acetyl-CoA:oxaloacetate C-acetyltransferase (thioester-hydrolysing), EC 2.3.3.1, 2.3.3.3, 2.3.3.5, 2.3.3.16
   H2O, water + [FA0705] CoA 2:0 [Acetyl coenzyme A] + Oxaloacetate → CoA + H+, proton + Citrate  (chloroplast)
   Genes: lcl_NW_015904983.1_prot_XP_016455133.1_49090 or lcl_NW_015920193.1_prot_XP_016469377.1_61924 or lcl_NW_015920193.1_prot_XP_016469378.1_61925

3. citrate hydro-lyase (cis-aconitate-forming), EC 4.2.1.3
   Citrate ⇌ H2O, water + cis-Aconitate  (chloroplast)
   Genes: LOC107759563 or LOC107774559 or LOC107776610 or LOC107778837 or LOC107779772 or LOC107825601 or lcl_NW_015841390.1_prot_XP_016507965.1_21036 or lcl_NW_015867185.1_prot_XP_016433016.1_29207 or lcl_NW_015899629.1_prot_XP_016449602.1_44132 or lcl_NW_015899629.1_prot_XP_016449603.1_44133 or lcl_NW_015899629.1_prot_XP_016449604.1_44134 or lcl_NW_015901968.1_prot_XP_016452008.1_46293 or lcl_NW_015904475.1_prot_XP_016454642.1_48648

4. (S)-malate hydro-lyase (fumarate-forming), EC 4.2.1.2
   Malate ⇌ H2O, water + Fumarate  (chloroplast)
   Genes: A0A178U603
   Note: Imported from aragem model, gpr from Uniprot

5. 2-oxoglutarate:NAD+ 2-oxidoreductase (CoA-succinylating);, EC 1.2.1.105
   NAD+ + CoA + alpha-Ketoglutarate, 2-Oxoglutarate → NADH + CO2, carbon dioxide + Succinyl-CoA  (chloroplast)
   Genes: GRMZM2G152958_T02.CDS or GRMZM2G152958_T01.CDS or GRMZM2G145595_T02.CDS or GRMZM2G145595_T01.CDS or GRMZM2G073774_T01.CDS
   Note: Evidence and GPR from Uniprot or BRENDA

Genes: LOC107769200, LOC107783258, LOC107788327, LOC107791360, LOC107821463, lcl_NW_015904983.1_prot_XP_016455133.1_49090, lcl_NW_015920193.1_prot_XP_016469377.1_61924, lcl_NW_015920193.1_prot_XP_016469378.1_61925, LOC107759563, LOC107774559, LOC107776610, LOC107778837, LOC107779772, LOC107825601, lcl_NW_015841390.1_prot_XP_016507965.1_21036, lcl_NW_015867185.1_prot_XP_016433016.1_29207, lcl_NW_015899629.1_prot_XP_016449602.1_44132, lcl_NW_015899629.1_prot_XP_016449603.1_44133, lcl_NW_015899629.1_prot_XP_016449604.1_44134, lcl_NW_015901968.1_prot_XP_016452008.1_46293, lcl_NW_015904475.1_prot_XP_016454642.1_48648, A0A178U603, GRMZM2G152958_T02.CDS, GRMZM2G152958_T01.CDS, GRMZM2G145595_T02.CDS, GRMZM2G145595_T01.CDS, GRMZM2G073774_T01.CDS

Subsystem: MetaCyc:TCA cycle II (plants and fungi)